# Taurine and hypotaurine metabolism - Campylobacter lari RM16701
KEGG pathway clr00430
Organism: Campylobacter lari RM16701 (Prokaryotes > Bacteria > Campylobacterota > Campylobacter)
Derived from the reference map by orthology, which does not show that the pathway is active here.
Class: Metabolism > Metabolism of other amino acids

## Phosphate acetyltransferase-acetate kinase pathway, acetyl-CoA => acetate (module M00579, complete in this genome)
1. Acetyl-CoA <=> Acetyl phosphate. Acetyl-CoA + Orthophosphate <=> CoA + Acetyl phosphate (R00230, EC 2.3.1.8). Catalysed by phosphate acetyltransferase: pta (UPTC16701_0641).
2. Acetyl phosphate <=> Acetate. ATP + Acetate <=> ADP + Acetyl phosphate (R00315, EC 2.7.2.1). Catalysed by acetate kinase: ackA (UPTC16701_0642).

## Modules complete in this genome
  Phosphate acetyltransferase-acetate kinase pathway, acetyl-CoA => acetate (M00579)
